One subsystem of AGORA2 Helicobacter pylori HP250AFiV, a genome-scale metabolic model of Helicobacter pylori HP250AFiV, version 2.01: 13 reactions and 7 genes.
Reactions are grouped by the subsystem they have in other AGORA2 strains.

1. (S)-2-Aceto-2-hydroxybutanoate isomerase, EC 1.1.1.86, 5.4.99.3
   (S)-2-Aceto-2-hydroxybutanoate <-> (R)-3-Hydroxy-3-methyl-2-oxopentanoate  (cytoplasm)
   Genes: WP_001949948.1 or HMPREF1440_RS09145 or WP_001949948.1 or HMPREF1440_RS09145

2. (R)-2,3-Dihydroxy-3-methylpentanoate:NADP+ oxidoreductase, EC 1.1.1.86
   (R)-2,3-Dihydroxy-3-methylpentanoate + NADP+ <-> (R)-3-Hydroxy-3-methyl-2-oxopentanoate + H+ + NADPH  (cytoplasm)
   Genes: WP_001949948.1 or HMPREF1440_RS09145 or WP_001949948.1 or HMPREF1440_RS09145

3. Isoleucine Transaminase, EC 2.6.1.42
   2-Oxoglutarate + L-isoleucine <-> 3-methyl-2-oxopentanoate + L-glutamate  (cytoplasm)
   Genes: 1159068.3.351_18.peg

4. 2-oxoisovalerate dehydrogenase (acylating; 3-methyl-2-oxopentanoate), EC 1.2.1.25
   3-methyl-2-oxopentanoate + CoA + NAD+ -> 2-methylbutanoyl-CoA(4-) + CO2 + NADH  (cytoplasm)

5. Leucine Transaminase, EC 2.6.1.42, 2.6.1.6, 2.6.1.67
   2-Oxoglutarate + L-leucine <-> 4-methyl-2-oxopentanoate + L-glutamate  (cytoplasm)
   Genes: 1159068.3.351_18.peg

6. 2-oxoisovalerate dehydrogenase (acylating; 4-methyl-2-oxopentaoate), EC 1.2.1.25
   4-methyl-2-oxopentanoate + CoA + NAD+ <-> CO2 + Isovaleryl-CoA + NADH  (cytoplasm)

7. Valine Transaminase, EC 2.6.1.42, 2.6.1.6
   2-Oxoglutarate + L-valine <-> 3-methyl-2-oxobutanoate + L-glutamate  (cytoplasm)
   Genes: 1159068.3.351_18.peg

8. ketol-acid reductoisomerase (2,3-dihydroxy-3-methylbutanoate), EC 1.1.1.86
   (R)-2,3-Dihydroxy-3-methylbutanoate + NADP+ <-> (S)-2-Acetolactate + H+ + NADPH  (cytoplasm)
   Genes: 1159068.3.568.peg

9. (S)-2-Acetolactate isomerase, EC 5.4.99.3, 1.1.1.86
   (S)-2-Acetolactate <-> 2-Oxo-3-hydroxyisovalerate  (cytoplasm)
   Genes: 1159068.3.568.peg

10. ketol-acid reductoisomerase (2,3-dihydroxy-3-methylbutanoate), EC 1.1.1.86
   (R)-2,3-Dihydroxy-3-methylbutanoate + NADP+ <-> 2-Oxo-3-hydroxyisovalerate + H+ + NADPH  (cytoplasm)
   Genes: 1159068.3.568.peg

11. ketol-acid reductoisomerase (2-Acetolactate), EC 1.1.1.86
   (S)-2-Aceto-2-hydroxybutanoate + H+ + NADPH <-> (R)-2,3-Dihydroxy-3-methylpentanoate + NADP+  (cytoplasm)
   Genes: 1159068.3.568.peg

12. 2-Methylacetyl-CoA thiolase, EC 2.3.1.16
   2-methylacetoacetyl-CoA(4-) + CoA -> Acetyl-CoA + Propanoyl-CoA  (cytoplasm)
   Genes: HMPREF1440_RS06000

13. 3-oxoacid CoA-transferase (Succinyl-CoA: acetoacetate), EC 2.8.3.5
   Acetoacetate + Succinyl-CoA <-> Acetoacetyl-CoA + Succinate  (cytoplasm)
   Genes: HMPREF1440_RS05990 or HMPREF1440_RS05995

Genes: WP_001949948.1, HMPREF1440_RS09145, 1159068.3.568.peg, 1159068.3.351_18.peg, HMPREF1440_RS06000, HMPREF1440_RS05990, HMPREF1440_RS05995

Subsystem: Valine, leucine, and isoleucine metabolism